2-oxoglutarate decarboxylation to succinyl-CoA in Malus domestica
Subsystem of Malus_domestica_SEED_model (dengxiao01/model_contorl), a genome-scale metabolic model of Malus domestica. It holds 3 reactions and 12 genes.
The model file names no subsystems; reactions are grouped by the subsystem or pathway that their identifiers have in BiGG, VMH, KEGG or MetaCyc, so a group may be only a fragment of its pathway.

reaction | equation | compartment | EC | gene rule | PMID
alpha ketoglutarate dehydrogenase m0 | CO2 + Oxo-glutarate-dehydro-suc-DH-lipoyl -> 2-Oxoglutarate + 2 H+ + Oxo-glutarate-dehydrogenase-lipoyl | mitochondria_0 | 1.2.4.2 | MDP0000310510 or MDP0000297746 or MDP0000089058 or MDP0000252894 or MDP0000281188 | -
RXN-7716 | NAD + Oxo-glutarate-dehydrogenase-DH-lipoyl <-> NADH + H+ + Oxo-glutarate-dehydrogenase-lipoyl | mitochondria_0 | 1.8.1.4 | MDP0000119941 or MDP0000295277 or MDP0000897124 | -
dihydrolipoyllysine residue succinyltransferase m0 | CoA + Oxo-glutarate-dehydro-suc-DH-lipoyl -> H+ + Succinyl-CoA + Oxo-glutarate-dehydrogenase-DH-lipoyl | mitochondria_0 | 2.3.1.61 | MDP0000204836 or MDP0000203543 or MDP0000123568 or MDP0000164207 | -